Path2Models BMID000000140703: Glycerophospholipid metabolism
Organism: Rhodopseudomonas palustris (strain HaA2)
25 reactions and 35 genes.
The model assigns no subsystems; reactions are grouped by the KEGG pathway of their KEGG reaction, so a group may be only a fragment of its pathway. Arrows are two-way because the pipeline did not curate directions.

1. CDP-diacylglycerol:L-serine 3-phosphatidyltransferase, EC 2.7.8.8
   H(+) + CMP + 3-sn-phosphatidyl-L-serine ⇌ a CDP-diacylglycerol + L-serine  (intracellular)
   Genes: RPB_3366 or MetaCyc_GHF1_3410_MONOMER
   KEGG R01800

2. CDP-diacylglycerol:choline O-phosphatidyltransferase, EC 2.7.8.24
   H(+) + a 1,2-diacyl-sn-glycero-3-phosphocholine + CMP ⇌ a CDP-diacylglycerol + choline  (intracellular)
   Genes: RPB_2842 or MetaCyc_GHF1_2877_MONOMER
   KEGG R05794

3. CTP:phosphatidate cytidyltransferase, EC 2.7.7.41
   H(+) + diphosphate(3-) + a CDP-diacylglycerol ⇌ H(+) + a 1,2-diacylglycerol-3-phosphate + CTP(3-)  (intracellular)
   Genes: RPB_2823 or MetaCyc_GHF1_2858_MONOMER
   KEGG R01799

4. acyl-CoA:1-acyl-sn-glycerol-3-phosphate 2-O-acyltransferase, EC 2.3.1.51
   a 1,2-diacylglycerol-3-phosphate + CoA ⇌ 1-acyl-sn-glycerol 3-phosphate + acyl-CoA  (intracellular)
   Genes: RPB_0837 or RPB_1289
   KEGG R02241

5. acyl-CoA:sn-glycerol-3-phosphate 1-O-acyltransferase, EC 2.3.1.15
   CoA + 1-acyl-sn-glycerol 3-phosphate ⇌ acyl-CoA + sn-glycerol 3-phosphate(2-)  (intracellular)
   Genes: RPB_2422 or RPB_2649 or MetaCyc_GHF1_2453_MONOMER or MetaCyc_GHF1_2683_MONOMER
   KEGG R00851

6. sn-Glycerol-3-phosphate:NAD+ 2-oxidoreductase, EC 1.1.1.261, 1.1.1.8, 1.1.1.94
   H(+) + NADH(2-) + glycerone phosphate ⇌ sn-glycerol 3-phosphate(2-) + NAD(+)  (intracellular)
   Genes: RPB_0316
   KEGG R00842

7. sn-Glycerol-3-phosphate:NADP+ 2-oxidoreductase, EC 1.1.1.261, 1.1.1.94
   H(+) + NADPH + glycerone phosphate ⇌ NADP(+) + sn-glycerol 3-phosphate(2-)  (intracellular)
   Genes: RPB_0316 or MetaCyc_GHF1_322_MONOMER
   KEGG R00844

8. sn-Glycerol-3-phosphate:(acceptor) 2-oxidoreductase, EC 1.1.5.3, 1.1.99.5
   H(+) + sn-glycerol 3-phosphate(2-) + FAD ⇌ H(+) + FADH2 + glycerone phosphate  (intracellular)
   Genes: RPB_4217
   KEGG R00848

9. CDP-diacylglycerol:sn-glycerol-3-phosphate 3-phosphatidyltransferase, EC 2.7.8.5
   H(+) + CMP + 3-(3-sn-phosphatidyl)-sn-glycerol 1-phosphate ⇌ a CDP-diacylglycerol + sn-glycerol 3-phosphate(2-)  (intracellular)
   Genes: RPB_1176 or RPB_2490 or MetaCyc_GHF1_1194_MONOMER
   KEGG R01801

10. Phosphatidylglycerophosphate phosphohydrolase, EC 3.1.3.27
   H2O + 3-(3-sn-phosphatidyl)-sn-glycerol 1-phosphate ⇌ sn-glycerol 3-phosphate(2-) + phosphate  (intracellular)
   KEGG R02029

11. ATP:1,2-diacylglycerol 3-phosphotransferase, EC 2.7.1.107
   H(+) + a 1,2-diacylglycerol-3-phosphate + ADP ⇌ ATP + 1,2-diacyl-sn-glycerol  (intracellular)
   Genes: RPB_3382 or MetaCyc_GHF1_3426_MONOMER
   KEGG R02240

12. S-adenosyl-L-methionine:1,2-diacyl-sn-glycerol 3-amino-3-carboxypropyltransferase
   H(+) + a diacylglycerolhomoserine + 5'-S-methyl-5'-thioadenosine ⇌ S-adenosyl-L-methionine + 1,2-diacyl-sn-glycerol  (intracellular)
   Genes: RPB_0728 or MetaCyc_GHF1_741_MONOMER
   KEGG R09072

13. 1,2-diacyl-sn-glycerol 3-phosphate phosphohydrolase, EC 3.1.3.4, 3.1.3.81
   1,2-diacyl-sn-glycerol + phosphate ⇌ a 1,2-diacylglycerol-3-phosphate + H2O  (intracellular)
   Genes: RPB_3382
   KEGG R02239

14. CTP:1,2-diacyl-sn-glycerol 3-phosphotransferase, EC 2.7.1.174
   H(+) + a 1,2-diacylglycerol-3-phosphate + CDP ⇌ 1,2-diacyl-sn-glycerol + CTP(3-)  (intracellular)
   Genes: RPB_3382
   KEGG R09944

15. S-Adenosyl-L-methionine:phosphatidyl-N-dimethylethanolamine N-methyltransferase, EC 2.1.1.16, 2.1.1.71
   H(+) + a 1,2-diacyl-sn-glycero-3-phosphocholine + S-adenosyl-L-homocysteine ⇌ S-adenosyl-L-methionine + phosphatidyl-N,N-dimethylethanolamine  (intracellular)
   Genes: RPB_0431 or RPB_4115 or MetaCyc_GHF1_4165_MONOMER
   KEGG R01320

16. S-Adenosyl-L-methionine:phosphatidyl-N-methylethanolamine N-methyltransferase, EC 2.1.1.16, 2.1.1.71
   H(+) + S-adenosyl-L-homocysteine + phosphatidyl-N,N-dimethylethanolamine ⇌ S-adenosyl-L-methionine + phosphatidyl-N-methylethanolamine  (intracellular)
   Genes: RPB_0431 or RPB_4115 or MetaCyc_GHF1_4165_MONOMER
   KEGG R03424

17. S-Adenosyl-L-methionine:phosphatidylethanolamine N-methyltransferase, EC 2.1.1.17
   H(+) + S-adenosyl-L-homocysteine + phosphatidyl-N-methylethanolamine ⇌ S-adenosyl-L-methionine + sn-glycero-3-phosphoethanolamine zwitterion  (intracellular)
   Genes: RPB_0431 or RPB_4115 or MetaCyc_GHF1_1640_MONOMER or MetaCyc_GHF1_4165_MONOMER
   KEGG R02056

18. S-adenosylmethionine:diacylglycerylhomoserine N-methyltransferase (diacylglyceryl-N,N,N-trimethylhomoserine-forming)
   3 H(+) + a diacylglyceryl-N,N,N-trimethylhomoserine + 3 S-adenosyl-L-homocysteine ⇌ a diacylglycerolhomoserine + 3 S-adenosyl-L-methionine  (intracellular)
   Genes: RPB_0729 or MetaCyc_GHF1_742_MONOMER
   KEGG R09073

19. 1-Acyl-sn-glycero-3-phosphoethanolamine aldehydohydrolase, EC 3.1.1.5
   H2O + 1-acyl-sn-glycero-3-phosphoethanolamine ⇌ H(+) + sn-glycero-3-phosphoethanolamine zwitterion + fatty acid anion  (intracellular)
   Genes: RPB_4534
   KEGG R03416

20. L-2-Lysophosphatidylethanolamine aldehydohydrolase, EC 3.1.1.5
   H2O + 2-acyl-sn-glycero-3-phosphoethanolamine ⇌ sn-glycero-3-phosphoethanolamine zwitterion + fatty acid anion  (intracellular)
   Genes: RPB_4534
   KEGG R03417

21. R02744, EC 3.1.1.5
   H2O + 2-acylglycerophosphocholine ⇌ H(+) + L-alpha-glycerophosphocholine + fatty acid anion  (intracellular)
   Genes: RPB_4534
   KEGG R02744, R02747

22. 1-Acyl-sn-glycero-3-phosphocholine acylhydrolase, EC 3.1.1.4, 3.1.1.5
   H2O + 1-acylglycerophosphocholine ⇌ L-alpha-glycerophosphocholine + fatty acid anion  (intracellular)
   Genes: RPB_4534
   KEGG R02746, R07291

23. Phsophatidyl-L-serine carboxy-lyase, EC 4.1.1.65
   H(+) + 3-sn-phosphatidyl-L-serine ⇌ CO(2) + sn-glycero-3-phosphoethanolamine zwitterion  (intracellular)
   Genes: RPB_3367 or MetaCyc_GHF1_3411_MONOMER
   KEGG R02055

24. L-1-phosphatidylethanolamine:L-serine phosphatidyltransferase, EC 2.7.8.29
   ethanolamine + 3-sn-phosphatidyl-L-serine ⇌ sn-glycero-3-phosphoethanolamine zwitterion + L-serine  (intracellular)
   Genes: RPB_3367
   KEGG R07376

25. ethanolamine ammonia-lyase (acetaldehyde-forming), EC 4.3.1.7
   NH4(+) + acetaldehyde ⇌ ethanolamine  (intracellular)
   Genes: RPB_1717 or RPB_1719 or MetaCyc_GHF1_1737_MONOMER or MetaCyc_GHF1_1739_MONOMER
   KEGG R00749